One subsystem of SRR9222047.asm1 (Gibbons-Lab/2021_microbiome_course_data), a genome-scale metabolic model of an organism or community that the file does not name: 16 reactions and 17 genes.
The model file names no subsystems; reactions are grouped by the subsystem or pathway that their identifiers have in BiGG, VMH, KEGG or MetaCyc, so a group may be only a fragment of its pathway.

reaction | equation | compartment | EC | gene rule | PMID
ATP synthase (four protons for one ATP) (periplasm) | ADP [cytosol] + 4 H+ [periplasm] + Phosphate [cytosol] <=> ATP [cytosol] + H2O [cytosol] + 3 H+ [cytosol] | several | 3.6.3.14 | (k141_35_114 and k141_35_118 and k141_35_119) or (k141_35_114 and k141_35_117 and k141_35_118 and k141_35_119) | -
Calcium transport via ABC system | ATP [cytosol] + Calcium [extracellular space] + H2O [cytosol] => ADP [cytosol] + Calcium [cytosol] + H+ [cytosol] + Phosphate [cytosol] | several | 3.6.3.8 | k141_43_11 or k141_7_2 | -
L-Lactate dehydrogenase (ubiquinone) | L-Lactate + Ubiquinone-8 => Pyruvate + Ubiquinol-8 | cytosol | 1.1.2.3 | k141_35_187 | -
NADH dehydrogenase (ubiquinone-8 ) | H+ + NADH + Ubiquinone-8 => NAD+ + Ubiquinol-8 | cytosol | - | k141_0_4 or k141_15_38 | -
NADPH Quinone Reductase (Ubiquinone-8) | H+ + NADPH + Ubiquinone-8 => NADP+ + Ubiquinol-8 | cytosol | - | k141_0_4 | -
NAD transhydrogenase | NAD+ + NADPH => NADH + NADP+ | cytosol | 1.6.1.1, 1.6.1.2, 1.6.1.3 | k141_33_2 or k141_35_179 | -
Nitrite Reductase (NADH) | 5 H+ + 3 NADH + Nitrite => 2 H2O + 3 NAD+ + Ammonium | cytosol | 1.7.1.15, 1.7.1.4 | k141_44_27 | -
Quinol monooxygenase (Ubiquinol-8) | 2 O2 + Ubiquinol-8 => 2 H+ + 2 Superoxide anion + Ubiquinone-8 | cytosol | - | - | -
Tetrathionate Dehydrogenase Demethylmenaquinol 8 periplasm | 2-Demethylmenaquinol 8 [cytosol] + Tetrathionate [periplasm] => 2-Demethylmenaquinone 8 [cytosol] + 2 H+ [periplasm] + 2 Thiosulfate [periplasm] | several | - | - | -
NAD(P) transhydrogenase | 2 H+ [extracellular space] + NADH [cytosol] + NADP+ [cytosol] => 2 H+ [cytosol] + NAD+ [cytosol] + NADPH [cytosol] | several | 1.6.1.1 | k141_13_15 | -
NAD(P) transhydrogenase (periplasm) | 2 H+ [periplasm] + NADH [cytosol] + NADP+ [cytosol] => 2 H+ [cytosol] + NAD+ [cytosol] + NADPH [cytosol] | several | 1.6.1.1 | k141_35_179 | -
Thioredoxin reductase (NADPH) | H+ + NADPH + Oxidized thioredoxin => NADP+ + Reduced thioredoxin | cytosol | 1.6.4.5, 1.8.1.9 | k141_13_15 or k141_20_5 or k141_29_51 or k141_35_27 or (k141_20_5 and k141_29_51) or (k141_20_5 and k141_35_27) | -
Cytochrome oxidase bd (menaquinol-8: 2 protons) (periplasm) | 2 H+ [cytosol] + Menaquinol 8 [cytosol] + 0.5 O2 [cytosol] => H2O [cytosol] + 2 H+ [periplasm] + Menaquinone 8 [cytosol] | several | - | k141_49_80 | -
L-Lactate dehydrogenase (menaquinone) | L-Lactate + Menaquinone 8 => Menaquinol 8 + Pyruvate | cytosol | 1.1.2.3 | k141_35_187 | -
NADH dehydrogenase (menaquinone-8 & 0 protons) | H+ + Menaquinone 8 + NADH => Menaquinol 8 + NAD+ | cytosol | - | k141_0_4 or k141_15_38 | -
NADPH Quinone Reductase (Menaquinone-8) | H+ + Menaquinone 8 + NADPH => Menaquinol 8 + NADP+ | cytosol | - | k141_13_15 | -

Subsystem: Oxidative Phosphorylation